Valine, leucine, and isoleucine metabolism in Aeromonas dhakensis 277
Subsystem of AGORA2 Aeromonas dhakensis 277, a genome-scale metabolic model of Aeromonas dhakensis 277, version 2.01. It holds 45 reactions and 58 genes.

1. (S)-2-methylbutanoyl-CoA:enzyme N6-(dihydrolipoyl)lysine S-(2-methylbutanoyl)transferase (2MEBCOADH), EC 2.3.1.168
   2-methylbutanoyl-CoA(4-) + dihydrolipoamide ⇌ S-(2-Methylbutanoyl)-dihydrolipoamide + Coenzyme A  (cytosol)
   Genes: F883_RS0100850

2. 3-methylbutanoyl-CoA:enzyme N6-(dihydrolipoyl)lysine (3MEBCOADH), EC 2.3.1.168
   dihydrolipoamide + Isovaleryl-CoA ⇌ S-(2-Methylbutanoyl)-dihydrolipoamide + Coenzyme A  (cytosol)
   Genes: F883_RS0100850

3. LPAMMBT2, EC 1.2.4.4
   2-Methyl-1-hydroxybutyl-TPP + lipoamide ⇌ S-(2-Methylbutanoyl)-dihydrolipoamide + Thiamine diphosphate  (cytosol)
   Genes: F883_RS0100855 and (F883_RS0100860 or F883_RS0100855)

4. Branched-chain alpha-keto acid dehydrogenase, E1 component, beta subunit (EC 1.2.4.4) (3MOBDC2)
   3-methyl-2-oxobutanoate + proton + Thiamine diphosphate → 2-Methyl-1-hydroxypropyl-TPP + Carbon dioxide  (cytosol)
   Genes: (F883_RS0100855 or F883_RS0100860) and F883_RS0100855

5. LPAMMPT, EC 1.2.4.4
   2-Methyl-1-hydroxypropyl-TPP + lipoamide ⇌ S-(2-Methylpropanoyl)-dihydrolipoamide + Thiamine diphosphate  (cytosol)
   Genes: F883_RS0100855 and (F883_RS0100860 or F883_RS0100855)

6. 2-methylpropanoyl-coa[c]:enzyme N6-(dihydrolipoyl)lysine (DHLCOALT), EC 2.3.1.168
   dihydrolipoamide + isobutyryl-CoA(4-) ⇌ S-(2-Methylpropanoyl)-dihydrolipoamide + Coenzyme A  (cytosol)
   Genes: F883_RS0100850

7. 3 methyl 2 oxopentanoate decarboxylase (3MOPDC2), EC 1.2.4.4
   3-methyl-2-oxopentanoate + proton + Thiamine diphosphate → 2-Methyl-1-hydroxybutyl-TPP + Carbon dioxide  (cytosol)
   Genes: (F883_RS0100860 or F883_RS0100855) and F883_RS0100855

8. 4-methyl-2-oxopentanoate decarboxylase (4MOPDC2), EC 1.2.4.4
   4-methyl-2-oxopentanoate + proton + Thiamine diphosphate → 3-Methyl-1-hydroxybutyl-TPP + Carbon dioxide  (cytosol)
   Genes: (F883_RS0100855 or F883_RS0100860) and F883_RS0100855

9. LPAMMBT, EC 1.2.4.4
   3-Methyl-1-hydroxybutyl-TPP + lipoamide ⇌ S-(3-Methylbutanoyl)-dihydrolipoamide + Thiamine diphosphate  (cytosol)
   Genes: (F883_RS0100860 or F883_RS0100855) and F883_RS0100855

10. (S)-2-Aceto-2-hydroxybutanoate pyruvate-lyase (carboxylating) (ACHBPL), EC 2.2.1.6
   2-Oxobutanoate + Hydroxy ethyl Thiamin diphosphate ⇌ (S)-2-Aceto-2-hydroxybutanoate + Thiamine diphosphate  (cytosol)
   Genes: 1268080.3.1392_6.peg or 1268080.3.1393_7.peg or 1268080.3.2489_6.peg or 1268080.3.2490_7.peg

11. (S)-2-Aceto-2-hydroxybutanoate isomerase (2AHBUTI), EC 1.1.1.86, 5.4.99.3
   (S)-2-Aceto-2-hydroxybutanoate ⇌ (R)-3-Hydroxy-3-methyl-2-oxopentanoate  (cytosol)
   Genes: (F883_RS0118355 or WP_017788280.1) or (WP_017788280.1 or F883_RS0118355)

12. (R)-2,3-Dihydroxy-3-methylpentanoate:NADP+ oxidoreductase (23DHMPO), EC 1.1.1.86
   (R)-2,3-Dihydroxy-3-methylpentanoate + Nicotinamide adenine dinucleotide phosphate ⇌ (R)-3-Hydroxy-3-methyl-2-oxopentanoate + proton + Nicotinamide adenine dinucleotide phosphate - reduced  (cytosol)
   Genes: (WP_017788280.1 or F883_RS0118355) or (F883_RS0118355 or WP_017788280.1)

13. ketol-acid reductoisomerase (2-Acetolactate) (KARA2), EC 1.1.1.86
   (S)-2-Aceto-2-hydroxybutanoate + proton + Nicotinamide adenine dinucleotide phosphate - reduced ⇌ (R)-2,3-Dihydroxy-3-methylpentanoate + Nicotinamide adenine dinucleotide phosphate  (cytosol)
   Genes: 1268080.3.3614.peg

14. Dihydroxy-acid dehydratase (2,3-dihydroxy-3-methylpentanoate) (DHAD2), EC 4.2.1.9
   (R)-2,3-Dihydroxy-3-methylpentanoate → 3-methyl-2-oxopentanoate + Water  (cytosol)
   Genes: 1268080.3.1395.peg

15. Isoleucine Transaminase (ILETA), EC 2.6.1.42
   2-Oxoglutarate + L-isoleucine ⇌ 3-methyl-2-oxopentanoate + L-glutamate  (cytosol)
   Genes: 1268080.3.1394_18.peg

16. Leucine Transaminase (LEUTA), EC 2.6.1.42, 2.6.1.6, 2.6.1.67
   2-Oxoglutarate + L-leucine ⇌ 4-methyl-2-oxopentanoate + L-glutamate  (cytosol)
   Genes: 1268080.3.1394_18.peg

17. Valine Transaminase (VALTA), EC 2.6.1.42, 2.6.1.6
   2-Oxoglutarate + L-valine ⇌ 3-methyl-2-oxobutanoate + L-glutamate  (cytosol)
   Genes: 1268080.3.1394_18.peg

18. 3-methyl-2-oxobutanoate synthase (3MOBS), EC 2.3.3.13, 4.1.3.12
   3-Carboxy-3-hydroxy-4-methylpentanoate + Coenzyme A + proton ⇌ 3-methyl-2-oxobutanoate + Acetyl-CoA + Water  (cytosol)
   Genes: 1268080.3.2484.peg or 1268080.3.29.peg

19. Valine-pyruvate aminotransferase, reversible (VPAMTr), EC 2.6.1.66
   Pyruvate + L-valine ⇌ 3-methyl-2-oxobutanoate + L-alanine  (cytosol)
   Genes: 1268080.3.2855.peg

20. pyruvatethiamin diphosphate acetaldehydetransferase (ACLS_a), EC 2.2.1.6
   proton + Pyruvate + Thiamine diphosphate → Carbon dioxide + Hydroxy ethyl Thiamin diphosphate  (cytosol)
   Genes: ((WP_005304342.1 or F883_RS0107000 or F883_RS0112650) and (F883_RS0112645 or F883_RS0106995)) or F883_RS0113645 or F883_RS0117730 or (WP_017787029.1 or WP_017788712.1 or WP_017764087.1)

21. 2-Acetolactate pyruvate-lyase (carboxylating) (ACLS_b), EC 2.2.1.6
   (S)-2-Acetolactate + Thiamine diphosphate ⇌ Hydroxy ethyl Thiamin diphosphate + Pyruvate  (cytosol)
   Genes: 1268080.3.1392_6.peg or 1268080.3.1393_7.peg or 1268080.3.2489_6.peg or 1268080.3.2490_7.peg

22. acetolactate synthase (ACLS), EC 2.2.1.6
   proton + 2 Pyruvate → (S)-2-Acetolactate + Carbon dioxide  (cytosol)
   Genes: WP_017787029.1 or WP_017788712.1 or WP_017764087.1

23. (S)-2-Acetolactate isomerase (ALACI), EC 5.4.99.3, 1.1.1.86
   (S)-2-Acetolactate ⇌ 2-Oxo-3-hydroxyisovalerate  (cytosol)
   Genes: 1268080.3.3614.peg

24. ketol-acid reductoisomerase (2,3-dihydroxy-3-methylbutanoate) (KARA3), EC 1.1.1.86
   (R)-2,3-Dihydroxy-3-methylbutanoate + Nicotinamide adenine dinucleotide phosphate ⇌ 2-Oxo-3-hydroxyisovalerate + proton + Nicotinamide adenine dinucleotide phosphate - reduced  (cytosol)
   Genes: 1268080.3.3614.peg

25. ketol-acid reductoisomerase (2,3-dihydroxy-3-methylbutanoate) (KARA1), EC 1.1.1.86
   (R)-2,3-Dihydroxy-3-methylbutanoate + Nicotinamide adenine dinucleotide phosphate ⇌ (S)-2-Acetolactate + proton + Nicotinamide adenine dinucleotide phosphate - reduced  (cytosol)
   Genes: 1268080.3.3614.peg

26. Lipoamide synthase (LPAMS), EC 1.2.4.1
   S-Acetyldihydrolipoamide + Thiamine diphosphate → Hydroxy ethyl Thiamin diphosphate + lipoamide  (cytosol)
   Genes: F883_RS0117730

27. (S)-2-methylbutanoyl-coa[c]:acceptor 2,3-oxidoreductase (2MECOAOX), EC 1.3.8.1, 1.3.8.7, 1.3.99.12
   2-methylbutanoyl-CoA(4-) + Flavin adenine dinucleotide oxidized ⇌ 2-methylcrotonoyl-CoA(4-) + Flavin adenine dinucleotide reduced  (cytosol)
   Genes: F883_RS0106305

28. (S)-2-methylbutanoyl-CoA:oxygen 2,3-oxidoreductase (ACOAD20), EC 1.3.8.1
   2 2-methylbutanoyl-CoA(4-) + O2 → 2 2-methylcrotonoyl-CoA(4-) + 2 Water  (cytosol)
   Genes: F883_RS0103540 or F883_RS0121120

29. 3-Methylbutanoyl-CoA:(acceptor) 2,3-oxidoreductase (ACOAD8), EC 1.3.8.4
   Flavin adenine dinucleotide oxidized + Isovaleryl-CoA ⇌ 3-methylbut-2-enoyl-CoA(4-) + Flavin adenine dinucleotide reduced  (cytosol)
   Genes: WP_017788549.1 or WP_017786947.1 or F883_RS0106295

30. Methylcrotonyl-CoA carboxylase (MCCCr), EC 6.4.1.4
   3-methylbut-2-enoyl-CoA(4-) + ATP + Bicarbonate ⇌ trans-3-methylglutaconyl-CoA(5-) + ADP + proton + hydrogenphosphate  (cytosol)
   Genes: F883_RS0106280 or (F883_RS0106290 and unknown gene)

31. (S)-3-Hydroxy-3-methylglutaryl-CoA hydro-lyase (MGCOAH), EC 4.2.1.18
   Hydroxymethylglutaryl-CoA ⇌ trans-3-methylglutaconyl-CoA(5-) + Water  (cytosol)
   Genes: F883_RS0106285 or F883_RS0106285

32. L-2-aminohexanedioate:L-cysteine:L-valine ligase (AMP-forming, valine-inverting) (AHCVL)
   L-2-aminoadipate(1-) + 3 ATP + L-cysteine + Water + L-valine ⇌ 3 AMP + delta(L-2-Aminoadipyl)-L-cysteinyl-D-valine + 3 proton + 3 Diphosphate  (cytosol)
   Genes: WP_017788466.1 or WP_005303321.1

33. (2S)-alpha-Leucine 2,3-aminomutase (ALAM)
   L-leucine ⇌ (3R)-beta-Leucine  (cytosol)
   Genes: WP_017786855.1 or F883_RS0110395 or WP_017787428.1

34. dihydroxy-acid dehydratase (2,3-dihydroxy-3-methylbutanoate) (DHAD1), EC 4.2.1.9
   (R)-2,3-Dihydroxy-3-methylbutanoate → 3-methyl-2-oxobutanoate + Water  (cytosol)
   Genes: 1268080.3.1395.peg

35. 3 hydroxyisobutyrate dehydrogenase (HIBD), EC 1.1.1.31
   3-hydroxy-2-methylpropanoate + Nicotinamide adenine dinucleotide → 2-methyl-3-oxopropanoate + proton + Nicotinamide adenine dinucleotide - reduced  (cytosol)
   Genes: (F883_RS0106320 or WP_017786951.1) or (F883_RS0120315 or F883_RS0106710) or (F883_RS0106320 or WP_017786951.1)

36. methylmalonate-semialdehyde dehydrogenase (MMSAD1), EC 1.2.1.27
   2-methyl-3-oxopropanoate + Coenzyme A + Nicotinamide adenine dinucleotide → Carbon dioxide + Nicotinamide adenine dinucleotide - reduced + Propanoyl-CoA  (cytosol)
   Genes: F883_RS0122080 or F883_RS0106300

37. 2-Methylpropanoyl-coa[c]:(acceptor) 2,3-oxidoreductase (IBCOAMPO), EC 1.3.8.1, 1.3.8.7, 1.3.99.12
   Flavin adenine dinucleotide oxidized + isobutyryl-CoA(4-) ⇌ 2-Methylprop-2-enoyl-CoA + Flavin adenine dinucleotide reduced  (cytosol)
   Genes: F883_RS0106305

38. (2R,3S)-3-methylmalate:NAD+ oxidoreductase (IPMD2)
   D-erythro-3-Methylmalate + Nicotinamide adenine dinucleotide → 2-Oxobutanoate + Carbon dioxide + Nicotinamide adenine dinucleotide - reduced  (cytosol)
   Genes: 1268080.3.2483.peg

39. 3-isopropylmalate dehydrogenase (EC 1.1.1.85) (IPMDr)
   3-Carboxy-2-hydroxy-4-methylpentanoate + Nicotinamide adenine dinucleotide ⇌ 3-Carboxy-4-methyl-2-oxopentanoate + proton + Nicotinamide adenine dinucleotide - reduced  (cytosol)
   Genes: 1268080.3.2483.peg

40. 2-Oxo-4-methyl-3-carboxypentanoate decarboxylation (OMCDC), EC 1.1.1.85
   3-Carboxy-4-methyl-2-oxopentanoate + proton → 4-methyl-2-oxopentanoate + Carbon dioxide  (cytosol)

41. 3-isopropylmalate dehydratase (IPPMIa), EC 4.2.1.33
   3-Carboxy-2-hydroxy-4-methylpentanoate ⇌ 2-Isopropylmaleate + Water  (cytosol)
   Genes: 1268080.3.2481_16.peg or 1268080.3.2482_15.peg

42. 2-isopropylmalate hydratase (IPPMIb), EC 4.2.1.33
   2-Isopropylmaleate + Water ⇌ 3-Carboxy-3-hydroxy-4-methylpentanoate  (cytosol)
   Genes: 1268080.3.2481_16.peg or 1268080.3.2482_15.peg

43. 2-Methylacetyl-CoA thiolase (MACCOAT), EC 2.3.1.16
   2-methylacetoacetyl-CoA(4-) + Coenzyme A → Acetyl-CoA + Propanoyl-CoA  (cytosol)
   Genes: F883_RS0120310 or WP_017786991.1 or F883_RS0106705

44. (2R,3S)-2-methylmalyl-CoA hydro-lyase (2-methylfumaryl-CoA-forming) (MMCOAHL)
   L-erythro-3-Methylmalyl-CoA ⇌ Water + proton + Mesaconyl-CoA  (cytosol)
   Genes: WP_017788321.1 or F883_RS0111905 or WP_026141976.1 or F883_RS0106035 or WP_017786949.1 or F883_RS0106710 or WP_017786900.1 or F883_RS0106310 or F883_RS0120315

45. methylmalonate-semialdehyde dehydrogenase (malonic semialdehyde) (MMSAD3), EC 1.2.1.27
   Coenzyme A + 3-oxopropanoate + Nicotinamide adenine dinucleotide → Acetyl-CoA + Carbon dioxide + Nicotinamide adenine dinucleotide - reduced  (cytosol)
   Genes: F883_RS0122080 or F883_RS0106300

Genes: WP_017788280.1, F883_RS0118355, F883_RS0100850, F883_RS0106305, F883_RS0100855, F883_RS0100860, 1268080.3.2484.peg, 1268080.3.29.peg, 1268080.3.1392_6.peg, 1268080.3.1393_7.peg, 1268080.3.2489_6.peg, 1268080.3.2490_7.peg, WP_017787029.1, WP_017788712.1, WP_017764087.1, WP_005304342.1, F883_RS0107000, F883_RS0112650, F883_RS0112645, F883_RS0106995, F883_RS0113645, F883_RS0117730, F883_RS0103540, F883_RS0121120, WP_017788549.1, WP_017786947.1, F883_RS0106295, WP_017788466.1, WP_005303321.1, 1268080.3.3614.peg, WP_017786855.1, F883_RS0110395, WP_017787428.1, 1268080.3.1395.peg, F883_RS0106320, WP_017786951.1, F883_RS0120315, F883_RS0106710, 1268080.3.1394_18.peg, 1268080.3.2483.peg, 1268080.3.2481_16.peg, 1268080.3.2482_15.peg, F883_RS0120310, WP_017786991.1, F883_RS0106705, F883_RS0106280, F883_RS0106290, F883_RS0106285, WP_017788321.1, F883_RS0111905, WP_026141976.1, F883_RS0106035, WP_017786949.1, WP_017786900.1, F883_RS0106310, F883_RS0122080, F883_RS0106300, 1268080.3.2855.peg